# Cardiolipin Biosynthesis CL(i-13:0/a-17:0/i-14:0/a-13:0)[rac] (PW577898)

Organism: Bos taurus
Category: Metabolic
Propagated by homology from PW374167

## Reactions among these elements
1. Dihydroxyacetone phosphate + NADH => Glycerol 3-phosphate + NAD; catalyst: Glycerol-3-phosphate dehydrogenase [NAD(+)], cytoplasmic (GPD1)
2. Isotridecanoyl-CoA + Glycerol 3-phosphate => Coenzyme A + LysoPA(i-13:0/0:0); catalyst: Glycerol-3-phosphate acyltransferase
3. LysoPA(i-13:0/0:0) + Anteisoheptadecanoyl-CoA => PA(i-13:0/a-17:0) + Coenzyme A; catalyst: 1-Acyl-sn-glycerol-3-phosphate acyltransferase epsilon
4. Cytidine triphosphate + PA(i-13:0/a-17:0) => Pyrophosphate + CDP-DG(i-13:0/a-17:0); catalyst: Phosphatidate cytidylyltransferase 2
5. CDP-DG(i-13:0/a-17:0) + Glycerol 3-phosphate => PGP(i-13:0/a-17:0) + Cytidine monophosphate; catalyst: CDP-diacylglycerol--glycerol-3-phosphate 3-phosphatidyltransferase, mitochondrial

## Proteins
Glycerol-3-phosphate dehydrogenase [NAD(+)], cytoplasmic (GPD1, Q5EA88); Glycerol-3-phosphate dehydrogenase [NAD(+)], cytoplasmic (GPD1, Q2HJE6); Phosphatidate cytidylyltransferase 2 (CDS2, A0JNC1); CDP-diacylglycerol--glycerol-3-phosphate 3-phosphatidyltransferase, mitochondrial (PGS1, Q2KJ28); Glycerol-3-phosphate acyltransferase; 1-Acyl-sn-glycerol-3-phosphate acyltransferase epsilon; Phosphatidylglycerophosphatase and protein-tyrosine phosphatase 1; Cardiolipin synthase

## Genes in the diagram
GPAM, AGPAT4, PTPMT1, CRLS1

## Metabolites
Anteisoheptadecanoyl-CoA; CDP-DG(i-13:0/a-17:0); CDP-DG(i-14:0/a-13:0); Coenzyme A; Cytidine monophosphate; Cytidine triphosphate; Dihydroxyacetone phosphate; Glycerol 3-phosphate; Hydrogen Ion; Isotridecanoyl-CoA; LysoPA(i-13:0/0:0); NAD; NADH; PA(i-13:0/a-17:0); PG(16:0/16:0); PGP(i-13:0/a-17:0); Phosphate; Pyrophosphate; Water

## Description
Cardiolipin (CL) is an important component of the inner mitochondrial membrane where it constitutes about 20% of the total lipid composition. It is essential for the optimal function of numerous enzymes that are involved in mitochondrial energy metabolism (Wikipedia). Cardiolipin biosynthesis occurs mainly in the mitochondria, but there also exists an alternative synthesis route for CDP-diacylglycerol that takes place in the endoplasmic reticulum. This second route may supplement this pathway. All membrane-localized enzymes are coloured dark green in the image. First, dihydroxyacetone phosphate (or glycerone phosphate) from glycolysis is used by the cytosolic enzyme glycerol-3-phosphate dehydrogenase [NAD(+)] to synthesize sn-glycerol 3-phosphate. Second, the mitochondrial outer membrane enzyme glycerol-3-phosphate acyltransferase esterifies an acyl-group to the sn-1 position of sn-glycerol 3-phosphate to form 1-acyl-sn-glycerol 3-phosphate (lysophosphatidic acid or LPA). Third, the enzyme 1-acyl-sn-glycerol-3-phosphate acyltransferase converts LPA into phosphatidic acid (PA or 1,2-diacyl-sn-glycerol 3-phosphate) by esterifying an acyl-group to the sn-2 position of the glycerol backbone. PA is then transferred to the inner mitochondrial membrane to continue cardiolipin synthesis. Fourth, magnesium-dependent phosphatidate cytidylyltransferase catalyzes the conversion of PA into CDP-diacylglycerol. Fifth, CDP-diacylglycerol--glycerol-3-phosphate 3-phosphatidyltransferase synthesizes phosphatidylglycerophosphate (PGP). Sixth, phosphatidylglycerophosphatase and protein-tyrosine phosphatase dephosphorylates PGP to form phosphatidylglycerol (PG). Last, cardiolipin synthase catalyzes the synthesis of cardiolipin by transferring a phosphatidyl group from a second CDP-diacylglycerol to PG. It requires a divalent metal cation cofactor.